A KEGG organism pathway
Organism: Bifidobacterium animalis subsp. animalis ATCC 25527 (Prokaryotes > Bacteria > Actinomycetota > Bifidobacterium) (part 1 of 4)
Genes are placed on KEGG's reference pathway by orthology. The organism may not use every step.

Reaction sequence 1
1) Acetyl-[acyl-carrier protein] + Malonyl-[acyl-carrier protein] <=> Acetoacetyl-[acp]. Acetyl-[acyl-carrier protein] + Malonyl-[acyl-carrier protein] <=> Acetoacetyl-[acp] + CO2 + Acyl-carrier protein (R04355, EC 2.3.1.-). Catalysed by fatty acid synthase, bacteria type: BANAN_01650.
2) Acetoacetyl-[acp] <=> (3R)-3-Hydroxybutanoyl-[acyl-carrier protein]. (3R)-3-Hydroxybutanoyl-[acyl-carrier protein] + NADP+ <=> Acetoacetyl-[acp] + NADPH + H+ (R04533, EC 2.3.1.-). Catalysed by fatty acid synthase, bacteria type: BANAN_01650.
3) (3R)-3-Hydroxybutanoyl-[acyl-carrier protein] <=> But-2-enoyl-[acyl-carrier protein]. (3R)-3-Hydroxybutanoyl-[acyl-carrier protein] <=> But-2-enoyl-[acyl-carrier protein] + H2O (R04428, EC 2.3.1.-). Catalysed by fatty acid synthase, bacteria type: BANAN_01650.
4) But-2-enoyl-[acyl-carrier protein] <=> Butyryl-[acp]. Butyryl-[acp] + NAD+ <=> But-2-enoyl-[acyl-carrier protein] + NADH + H+ (R04429, EC 2.3.1.-). Catalysed by fatty acid synthase, bacteria type: BANAN_01650.
5) Butyryl-[acp] + Malonyl-[acyl-carrier protein] <=> 3-Oxohexanoyl-[acp]. Butyryl-[acp] + Malonyl-[acyl-carrier protein] <=> 3-Oxohexanoyl-[acp] + CO2 + Acyl-carrier protein (R04952, EC 2.3.1.-). Catalysed by fatty acid synthase, bacteria type: BANAN_01650.
6) 3-Oxohexanoyl-[acp] <=> (3R)-3-Hydroxyhexanoyl-[acyl-carrier protein]. (3R)-3-Hydroxyhexanoyl-[acyl-carrier protein] + NADP+ <=> 3-Oxohexanoyl-[acp] + NADPH + H+ (R04953, EC 2.3.1.-). Catalysed by fatty acid synthase, bacteria type: BANAN_01650.
7) (3R)-3-Hydroxyhexanoyl-[acyl-carrier protein] <=> trans-Hex-2-enoyl-[acp]. (3R)-3-Hydroxyhexanoyl-[acyl-carrier protein] <=> trans-Hex-2-enoyl-[acp] + H2O (R04954, EC 2.3.1.-). Catalysed by fatty acid synthase, bacteria type: BANAN_01650.
8) trans-Hex-2-enoyl-[acp] <=> Hexanoyl-[acp]. Hexanoyl-[acp] + NAD+ <=> trans-Hex-2-enoyl-[acp] + NADH + H+ (R04955, EC 2.3.1.-). Catalysed by fatty acid synthase, bacteria type: BANAN_01650.
9) Hexanoyl-[acp] + Malonyl-[acyl-carrier protein] <=> 3-Oxooctanoyl-[acp]. Hexanoyl-[acp] + Malonyl-[acyl-carrier protein] <=> 3-Oxooctanoyl-[acp] + CO2 + Acyl-carrier protein (R04957, EC 2.3.1.-). Catalysed by fatty acid synthase, bacteria type: BANAN_01650.
10) 3-Oxooctanoyl-[acp] <=> (3R)-3-Hydroxyoctanoyl-[acyl-carrier protein]. (3R)-3-Hydroxyoctanoyl-[acyl-carrier protein] + NADP+ <=> 3-Oxooctanoyl-[acp] + NADPH + H+ (R04536, EC 2.3.1.-). Catalysed by fatty acid synthase, bacteria type: BANAN_01650.
11) (3R)-3-Hydroxyoctanoyl-[acyl-carrier protein] <=> trans-Oct-2-enoyl-[acp]. (3R)-3-Hydroxyoctanoyl-[acyl-carrier protein] <=> trans-Oct-2-enoyl-[acp] + H2O (R04537, EC 2.3.1.-). Catalysed by fatty acid synthase, bacteria type: BANAN_01650.
12) trans-Oct-2-enoyl-[acp] <=> Octanoyl-[acp]. Octanoyl-[acp] + NAD+ <=> trans-Oct-2-enoyl-[acp] + NADH + H+ (R04958, EC 2.3.1.-). Catalysed by fatty acid synthase, bacteria type: BANAN_01650.
13) Octanoyl-[acp] + Malonyl-[acyl-carrier protein] <=> 3-Oxodecanoyl-[acp]. Octanoyl-[acp] + Malonyl-[acyl-carrier protein] <=> 3-Oxodecanoyl-[acp] + CO2 + Acyl-carrier protein (R04960, EC 2.3.1.-). Catalysed by fatty acid synthase, bacteria type: BANAN_01650.
14) 3-Oxodecanoyl-[acp] <=> (3R)-3-Hydroxydecanoyl-[acyl-carrier protein]. (3R)-3-Hydroxydecanoyl-[acyl-carrier protein] + NADP+ <=> 3-Oxodecanoyl-[acp] + NADPH (R04534, EC 2.3.1.-). Catalysed by fatty acid synthase, bacteria type: BANAN_01650.
15) (3R)-3-Hydroxydecanoyl-[acyl-carrier protein] <=> trans-Dec-2-enoyl-[acp]. (3R)-3-Hydroxydecanoyl-[acyl-carrier protein] <=> trans-Dec-2-enoyl-[acp] + H2O (R04535, EC 2.3.1.-). Catalysed by fatty acid synthase, bacteria type: BANAN_01650.
16) trans-Dec-2-enoyl-[acp] <=> Decanoyl-[acp]. Decanoyl-[acp] + NAD+ <=> trans-Dec-2-enoyl-[acp] + NADH + H+ (R04961, EC 2.3.1.-). Catalysed by fatty acid synthase, bacteria type: BANAN_01650.
17) Decanoyl-[acp] + Malonyl-[acyl-carrier protein] <=> 3-Oxododecanoyl-[acp]. Decanoyl-[acp] + Malonyl-[acyl-carrier protein] <=> 3-Oxododecanoyl-[acp] + CO2 + Acyl-carrier protein (R04963, EC 2.3.1.-). Catalysed by fatty acid synthase, bacteria type: BANAN_01650.
18) 3-Oxododecanoyl-[acp] <=> (3R)-3-Hydroxydodecanoyl-[acyl-carrier protein]. (3R)-3-Hydroxydodecanoyl-[acyl-carrier protein] + NADP+ <=> 3-Oxododecanoyl-[acp] + NADPH + H+ (R04964, EC 2.3.1.-). Catalysed by fatty acid synthase, bacteria type: BANAN_01650.
19) (3R)-3-Hydroxydodecanoyl-[acyl-carrier protein] <=> trans-Dodec-2-enoyl-[acp]. (3R)-3-Hydroxydodecanoyl-[acyl-carrier protein] <=> trans-Dodec-2-enoyl-[acp] + H2O (R04965, EC 2.3.1.-). Catalysed by fatty acid synthase, bacteria type: BANAN_01650.
20) trans-Dodec-2-enoyl-[acp] <=> Dodecanoyl-[acyl-carrier protein]. Dodecanoyl-[acyl-carrier protein] + NAD+ <=> trans-Dodec-2-enoyl-[acp] + NADH + H+ (R04724, EC 2.3.1.-). Catalysed by fatty acid synthase, bacteria type: BANAN_01650.
21) Dodecanoyl-[acyl-carrier protein] + Malonyl-[acyl-carrier protein] <=> 3-Oxotetradecanoyl-[acp]. Dodecanoyl-[acyl-carrier protein] + Malonyl-[acyl-carrier protein] <=> 3-Oxotetradecanoyl-[acp] + CO2 + Acyl-carrier protein (R04726, EC 2.3.1.-). Catalysed by fatty acid synthase, bacteria type: BANAN_01650.
22) 3-Oxotetradecanoyl-[acp] <=> (3R)-3-Hydroxytetradecanoyl-[acyl-carrier protein]. (3R)-3-Hydroxytetradecanoyl-[acyl-carrier protein] + NADP+ <=> 3-Oxotetradecanoyl-[acp] + NADPH + H+ (R04566, EC 2.3.1.-). Catalysed by fatty acid synthase, bacteria type: BANAN_01650.
23) (3R)-3-Hydroxytetradecanoyl-[acyl-carrier protein] <=> trans-Tetradec-2-enoyl-[acp]. (3R)-3-Hydroxytetradecanoyl-[acyl-carrier protein] <=> trans-Tetradec-2-enoyl-[acp] + H2O (R04568, EC 2.3.1.-). Catalysed by fatty acid synthase, bacteria type: BANAN_01650.
24) trans-Tetradec-2-enoyl-[acp] <=> Tetradecanoyl-[acp]. Tetradecanoyl-[acp] + NAD+ <=> trans-Tetradec-2-enoyl-[acp] + NADH + H+ (R04966, EC 2.3.1.-). Catalysed by fatty acid synthase, bacteria type: BANAN_01650.
25) Tetradecanoyl-[acp] + Malonyl-[acyl-carrier protein] <=> 3-Oxohexadecanoyl-[acp]. Tetradecanoyl-[acp] + Malonyl-[acyl-carrier protein] <=> 3-Oxohexadecanoyl-[acp] + CO2 + Acyl-carrier protein (R04968, EC 2.3.1.-). Catalysed by fatty acid synthase, bacteria type: BANAN_01650.
26) 3-Oxohexadecanoyl-[acp] <=> (3R)-3-Hydroxypalmitoyl-[acyl-carrier protein]. (3R)-3-Hydroxypalmitoyl-[acyl-carrier protein] + NADP+ <=> 3-Oxohexadecanoyl-[acp] + NADPH + H+ (R04543, EC 2.3.1.-). Catalysed by fatty acid synthase, bacteria type: BANAN_01650.
27) (3R)-3-Hydroxypalmitoyl-[acyl-carrier protein] <=> trans-Hexadec-2-enoyl-[acp]. (3R)-3-Hydroxypalmitoyl-[acyl-carrier protein] <=> trans-Hexadec-2-enoyl-[acp] + H2O (R04544, EC 2.3.1.-). Catalysed by fatty acid synthase, bacteria type: BANAN_01650.
28) trans-Hexadec-2-enoyl-[acp] <=> Hexadecanoyl-[acp]. Hexadecanoyl-[acp] + NAD+ <=> trans-Hexadec-2-enoyl-[acp] + NADH + H+ (R04969, EC 2.3.1.-). Catalysed by fatty acid synthase, bacteria type: BANAN_01650.

Reaction sequence 2
1) beta-D-Glucose 6-phosphate <=> D-Glucono-1,5-lactone 6-phosphate. beta-D-Glucose 6-phosphate + NADP+ <=> D-Glucono-1,5-lactone 6-phosphate + NADPH + H+ (R02736, EC 1.1.1.363, 1.1.1.49). Catalysed by glucose-6-phosphate 1-dehydrogenase: BANAN_05110. Alternatively: beta-D-Glucose 6-phosphate + NAD+ <=> D-Glucono-1,5-lactone 6-phosphate + NADH + H+ (R10907, EC 1.1.1.363). Catalysed by glucose-6-phosphate 1-dehydrogenase: BANAN_05110.
2) D-Glucono-1,5-lactone 6-phosphate <=> 6-Phospho-D-gluconate. D-Glucono-1,5-lactone 6-phosphate + H2O <=> 6-Phospho-D-gluconate (R02035, EC 3.1.1.31). Catalysed by 6-phosphogluconolactonase: BANAN_05120.
3) 6-Phospho-D-gluconate <=> D-Ribulose 5-phosphate. 6-Phospho-D-gluconate + NADP+ <=> D-Ribulose 5-phosphate + CO2 + NADPH + H+ (R01528, EC 1.1.1.44). Catalysed by 6-phosphogluconate dehydrogenase: BANAN_05125. Alternatively: 6-Phospho-D-gluconate + NAD+ <=> D-Ribulose 5-phosphate + CO2 + NADH + H+ (R10221, EC 1.1.1.343). Catalysed by 6-phosphogluconate dehydrogenase: BANAN_05125.
4) D-Ribulose 5-phosphate <=> D-Xylulose 5-phosphate (R01529, EC 5.1.3.1). Catalysed by ribulose-phosphate 3-epimerase: BANAN_03915.
5) From the product of step 3: D-Ribulose 5-phosphate <=> D-Ribose 5-phosphate. D-Ribose 5-phosphate <=> D-Ribulose 5-phosphate (R01056, EC 5.3.1.6). Catalysed by ribose 5-phosphate isomerase A: BANAN_02190.
6) D-Ribose 5-phosphate + D-Xylulose 5-phosphate <=> Sedoheptulose 7-phosphate + D-Glyceraldehyde 3-phosphate. Sedoheptulose 7-phosphate + D-Glyceraldehyde 3-phosphate <=> D-Ribose 5-phosphate + D-Xylulose 5-phosphate (R01641, EC 2.2.1.1). Catalysed by transketolase: BANAN_04165.
7) Sedoheptulose 7-phosphate + D-Glyceraldehyde 3-phosphate <=> D-Erythrose 4-phosphate + D-Fructose 6-phosphate (R08575, EC 2.2.1.2). Catalysed by transaldolase: BANAN_04170.
8) D-Erythrose 4-phosphate + D-Xylulose 5-phosphate <=> D-Fructose 6-phosphate + D-Glyceraldehyde 3-phosphate. D-Fructose 6-phosphate + D-Glyceraldehyde 3-phosphate <=> D-Erythrose 4-phosphate + D-Xylulose 5-phosphate (R01067, EC 2.2.1.1). Catalysed by transketolase: BANAN_04165.
9) D-Fructose 6-phosphate <=> alpha-D-Glucose 6-phosphate. alpha-D-Glucose 6-phosphate <=> D-Fructose 6-phosphate (R13199, EC 5.3.1.9). Catalysed by glucose-6-phosphate isomerase: pgi (BANAN_01525).
10) alpha-D-Glucose 6-phosphate <=> beta-D-Glucose 6-phosphate (R02739, EC 5.3.1.9). Catalysed by glucose-6-phosphate isomerase: pgi.

Reaction sequence 3
1) Pyruvate <=> (S)-2-Acetolactate. (S)-2-Acetolactate + CO2 <=> 2 Pyruvate (R00226, EC 2.2.1.6). Catalysed by acetolactate synthase I/II/III large subunit: BANAN_01450; acetolactate synthase I/III small subunit: ilvH (BANAN_01445).
2) (S)-2-Acetolactate <=> 3-Hydroxy-3-methyl-2-oxobutanoic acid (R05071, EC 1.1.1.86). Catalysed by ketol-acid reductoisomerase: BANAN_00740.
3) 3-Hydroxy-3-methyl-2-oxobutanoic acid => (R)-2,3-Dihydroxy-3-methylbutanoate. (R)-2,3-Dihydroxy-3-methylbutanoate + NADP+ <=> 3-Hydroxy-3-methyl-2-oxobutanoic acid + NADPH + H+ (R04440, EC 1.1.1.86). Catalysed by ketol-acid reductoisomerase: BANAN_00740.
- Alternative to steps 2-3: (S)-2-Acetolactate => (R)-2,3-Dihydroxy-3-methylbutanoate. (R)-2,3-Dihydroxy-3-methylbutanoate + NADP+ <=> (S)-2-Acetolactate + NADPH + H+ (R04439, EC 1.1.1.86). Catalysed by ketol-acid reductoisomerase: BANAN_00740.
4) (R)-2,3-Dihydroxy-3-methylbutanoate <=> 3-Methyl-2-oxobutanoic acid. (R)-2,3-Dihydroxy-3-methylbutanoate <=> 3-Methyl-2-oxobutanoic acid + H2O (R04441, EC 4.2.1.9). Catalysed by dihydroxy-acid dehydratase: BANAN_03140.
5) 3-Methyl-2-oxobutanoic acid <=> L-Valine. L-Valine + 2-Oxoglutarate <=> 3-Methyl-2-oxobutanoic acid + L-Glutamate (R01214, EC 2.6.1.42). Catalysed by branched-chain amino acid aminotransferase: BANAN_04480.
6) New starting compound: 2-Oxobutanoate <=> (S)-2-Aceto-2-hydroxybutanoate. Pyruvate + 2-Oxobutanoate <=> (S)-2-Aceto-2-hydroxybutanoate + CO2 (R08648, EC 2.2.1.6). Catalysed by acetolactate synthase I/II/III large subunit: BANAN_01450; acetolactate synthase I/III small subunit: ilvH.
7) (S)-2-Aceto-2-hydroxybutanoate <=> (R)-3-Hydroxy-3-methyl-2-oxopentanoate (R05069, EC 1.1.1.86). Catalysed by ketol-acid reductoisomerase: BANAN_00740.
8) (R)-3-Hydroxy-3-methyl-2-oxopentanoate => (R)-2,3-Dihydroxy-3-methylpentanoate. (R)-2,3-Dihydroxy-3-methylpentanoate + NADP+ <=> (R)-3-Hydroxy-3-methyl-2-oxopentanoate + NADPH + H+ (R05068, EC 1.1.1.86). Catalysed by ketol-acid reductoisomerase: BANAN_00740.
9) (R)-2,3-Dihydroxy-3-methylpentanoate <=> (S)-3-Methyl-2-oxopentanoic acid. (R)-2,3-Dihydroxy-3-methylpentanoate <=> (S)-3-Methyl-2-oxopentanoic acid + H2O (R05070, EC 4.2.1.9). Catalysed by dihydroxy-acid dehydratase: BANAN_03140.
10) (S)-3-Methyl-2-oxopentanoic acid <=> L-Isoleucine. L-Isoleucine + 2-Oxoglutarate <=> (S)-3-Methyl-2-oxopentanoic acid + L-Glutamate (R02199, EC 2.6.1.42). Catalysed by branched-chain amino acid aminotransferase: BANAN_04480.

Reaction sequence 4
1) 5-Phospho-alpha-D-ribose 1-diphosphate + L-Glutamine <=> 5-Phosphoribosylamine. 5-Phosphoribosylamine + Diphosphate + L-Glutamate <=> L-Glutamine + 5-Phospho-alpha-D-ribose 1-diphosphate + H2O (R01072, EC 2.4.2.14). Catalysed by amidophosphoribosyltransferase: BANAN_03025.
2) 5-Phosphoribosylamine <=> 5'-Phosphoribosylglycinamide. ATP + 5-Phosphoribosylamine + Glycine <=> ADP + Orthophosphate + 5'-Phosphoribosylglycinamide (R04144, EC 6.3.4.13). Catalysed by phosphoribosylamine---glycine ligase: BANAN_03015.
3) 5'-Phosphoribosylglycinamide <=> 5'-Phosphoribosyl-N-formylglycinamide. Formate + ATP + 5'-Phosphoribosylglycinamide <=> ADP + Orthophosphate + 5'-Phosphoribosyl-N-formylglycinamide (R06974, EC 6.3.1.21). Catalysed by phosphoribosylglycinamide formyltransferase 2: purT (BANAN_03060).
4) 5'-Phosphoribosyl-N-formylglycinamide <=> 2-(Formamido)-N1-(5'-phosphoribosyl)acetamidine. ATP + 5'-Phosphoribosyl-N-formylglycinamide + L-Glutamine + H2O <=> ADP + Orthophosphate + 2-(Formamido)-N1-(5'-phosphoribosyl)acetamidine + L-Glutamate (R04463, EC 6.3.5.3). Catalysed by phosphoribosylformylglycinamidine synthase: BANAN_03050.
5) 2-(Formamido)-N1-(5'-phosphoribosyl)acetamidine <=> Aminoimidazole ribotide. ATP + 2-(Formamido)-N1-(5'-phosphoribosyl)acetamidine <=> ADP + Orthophosphate + Aminoimidazole ribotide (R04208, EC 6.3.3.1). Catalysed by phosphoribosylformylglycinamidine cyclo-ligase: BANAN_03020.
6) Aminoimidazole ribotide <=> 5-Carboxyamino-1-(5-phospho-D-ribosyl)imidazole. ATP + Aminoimidazole ribotide + HCO3- <=> ADP + Orthophosphate + 5-Carboxyamino-1-(5-phospho-D-ribosyl)imidazole (R07404, EC 6.3.4.18). Catalysed by 5-(carboxyamino)imidazole ribonucleotide synthase: BANAN_02995.
7) 5-Carboxyamino-1-(5-phospho-D-ribosyl)imidazole <=> 1-(5-Phospho-D-ribosyl)-5-amino-4-imidazolecarboxylate (R07405, EC 5.4.99.18). Catalysed by 5-(carboxyamino)imidazole ribonucleotide mutase: BANAN_02990.
8) 1-(5-Phospho-D-ribosyl)-5-amino-4-imidazolecarboxylate <=> 1-(5'-Phosphoribosyl)-5-amino-4-(N-succinocarboxamide)-imidazole. ATP + 1-(5-Phospho-D-ribosyl)-5-amino-4-imidazolecarboxylate + L-Aspartate <=> ADP + Orthophosphate + 1-(5'-Phosphoribosyl)-5-amino-4-(N-succinocarboxamide)-imidazole (R04591, EC 6.3.2.6). Catalysed by phosphoribosylaminoimidazole-succinocarboxamide synthase: BANAN_03055.
9) 1-(5'-Phosphoribosyl)-5-amino-4-(N-succinocarboxamide)-imidazole <=> 1-(5'-Phosphoribosyl)-5-amino-4-imidazolecarboxamide. 1-(5'-Phosphoribosyl)-5-amino-4-(N-succinocarboxamide)-imidazole <=> Fumarate + 1-(5'-Phosphoribosyl)-5-amino-4-imidazolecarboxamide (R04559, EC 4.3.2.2). Catalysed by adenylosuccinate lyase: BANAN_03215.
10) 1-(5'-Phosphoribosyl)-5-amino-4-imidazolecarboxamide <=> 1-(5'-Phosphoribosyl)-5-formamido-4-imidazolecarboxamide. 10-Formyltetrahydrofolate + 1-(5'-Phosphoribosyl)-5-amino-4-imidazolecarboxamide <=> Tetrahydrofolate + 1-(5'-Phosphoribosyl)-5-formamido-4-imidazolecarboxamide (R04560, EC 2.1.2.3). Catalysed by phosphoribosylaminoimidazolecarboxamide formyltransferase / IMP cyclohydrolase: purH (BANAN_04020).
11) 1-(5'-Phosphoribosyl)-5-formamido-4-imidazolecarboxamide <=> IMP. IMP + H2O <=> 1-(5'-Phosphoribosyl)-5-formamido-4-imidazolecarboxamide (R01127, EC 3.5.4.10). Catalysed by phosphoribosylaminoimidazolecarboxamide formyltransferase / IMP cyclohydrolase: purH.

Reaction sequence 5
1) L-Aspartate <=> 4-Phospho-L-aspartate. ATP + L-Aspartate <=> ADP + 4-Phospho-L-aspartate (R00480, EC 2.7.2.4). Catalysed by aspartate kinase: BANAN_01115.
2) 4-Phospho-L-aspartate <=> L-Aspartate 4-semialdehyde. L-Aspartate 4-semialdehyde + Orthophosphate + NADP+ <=> 4-Phospho-L-aspartate + NADPH + H+ (R02291, EC 1.2.1.11). Catalysed by aspartate-semialdehyde dehydrogenase: BANAN_01125.
3) L-Aspartate 4-semialdehyde <=> (2S,4S)-4-Hydroxy-2,3,4,5-tetrahydrodipicolinate. L-Aspartate 4-semialdehyde + Pyruvate <=> (2S,4S)-4-Hydroxy-2,3,4,5-tetrahydrodipicolinate + H2O (R10147, EC 4.3.3.7). Catalysed by 4-hydroxy-tetrahydrodipicolinate synthase: BANAN_06480.
4) (2S,4S)-4-Hydroxy-2,3,4,5-tetrahydrodipicolinate <=> 2,3,4,5-Tetrahydrodipicolinate. 2,3,4,5-Tetrahydrodipicolinate + NAD+ + H2O <=> (2S,4S)-4-Hydroxy-2,3,4,5-tetrahydrodipicolinate + NADH + H+ (R04198, EC 1.17.1.8). Catalysed by 4-hydroxy-tetrahydrodipicolinate reductase: BANAN_06485. Alternatively: 2,3,4,5-Tetrahydrodipicolinate + NADP+ + H2O <=> (2S,4S)-4-Hydroxy-2,3,4,5-tetrahydrodipicolinate + NADPH + H+ (R04199, EC 1.17.1.8). Catalysed by 4-hydroxy-tetrahydrodipicolinate reductase: BANAN_06485.
5) 2,3,4,5-Tetrahydrodipicolinate <=> N-Succinyl-2-L-amino-6-oxoheptanedioate. Succinyl-CoA + 2,3,4,5-Tetrahydrodipicolinate + H2O <=> CoA + N-Succinyl-2-L-amino-6-oxoheptanedioate (R04365, EC 2.3.1.117). Catalysed by 2,3,4,5-tetrahydropyridine-2,6-dicarboxylate N-succinyltransferase: BANAN_02745.
6) N-Succinyl-2-L-amino-6-oxoheptanedioate <=> N-Succinyl-LL-2,6-diaminoheptanedioate. N-Succinyl-LL-2,6-diaminoheptanedioate + 2-Oxoglutarate <=> N-Succinyl-2-L-amino-6-oxoheptanedioate + L-Glutamate (R04475, EC 2.6.1.17). Catalysed by acetylornithine/N-succinyldiaminopimelate aminotransferase: argD (BANAN_03575).
7) N-Succinyl-LL-2,6-diaminoheptanedioate <=> LL-2,6-Diaminoheptanedioate. N-Succinyl-LL-2,6-diaminoheptanedioate + H2O <=> Succinate + LL-2,6-Diaminoheptanedioate (R02734, EC 3.5.1.18). Catalysed by succinyl-diaminopimelate desuccinylase: BANAN_01570.
8) LL-2,6-Diaminoheptanedioate <=> meso-2,6-Diaminoheptanedioate (R02735, EC 5.1.1.7). Catalysed by diaminopimelate epimerase: BANAN_06175.
9) meso-2,6-Diaminoheptanedioate <=> L-Lysine. meso-2,6-Diaminoheptanedioate <=> L-Lysine + CO2 (R00451, EC 4.1.1.20). Catalysed by diaminopimelate decarboxylase: BANAN_06895.

Reaction sequence 6 (genes listed for only part of it)
1) L-Aspartate <=> 4-Phospho-L-aspartate. Reaction R00480 (BANAN_01115), as in step 1 of reaction sequence 5.
2) 4-Phospho-L-aspartate <=> L-Aspartate 4-semialdehyde. Reaction R02291 (BANAN_01125), as in step 2 of reaction sequence 5.
3) L-Aspartate 4-semialdehyde <=> L-Homoserine. L-Homoserine + NAD+ <=> L-Aspartate 4-semialdehyde + NADH + H+ (R01773, EC 1.1.1.3). Catalysed by homoserine dehydrogenase: BANAN_06890. Alternatively: L-Homoserine + NADP+ <=> L-Aspartate 4-semialdehyde + NADPH + H+ (R01775, EC 1.1.1.3). Catalysed by homoserine dehydrogenase: BANAN_06890.
4) L-Homoserine <=> O-Succinyl-L-homoserine. Succinyl-CoA + L-Homoserine <=> CoA + O-Succinyl-L-homoserine (R01777, EC 2.3.1.46). Catalysed by homoserine O-succinyltransferase/O-acetyltransferase: BANAN_06995.
5) O-Succinyl-L-homoserine <=> L-Cystathionine. O-Succinyl-L-homoserine + L-Cysteine <=> L-Cystathionine + Succinate (R03260, EC 2.5.1.48). Catalysed by cystathionine gamma-synthase: BANAN_02855.
6) From the product of step 3: L-Homoserine <=> O-Phospho-L-homoserine. ATP + L-Homoserine <=> ADP + O-Phospho-L-homoserine (R01771, EC 2.7.1.39). Catalysed by homoserine kinase: BANAN_06885.
7) O-Phospho-L-homoserine <=> L-Cystathionine. Reaction R13363. No gene is listed for this step.
8) L-Cystathionine <=> L-Homocysteine. L-Cystathionine + H2O <=> L-Homocysteine + Ammonia + Pyruvate (R01286, EC 4.4.1.13). Catalysed by cysteine-S-conjugate beta-lyase: BANAN_04710, BANAN_05285.
9) L-Homocysteine <=> L-Methionine. 5-Methyltetrahydropteroyltri-L-glutamate + L-Homocysteine <=> Tetrahydropteroyltri-L-glutamate + L-Methionine (R04405, EC 2.1.1.14). Catalysed by 5-methyltetrahydropteroyltriglutamate--homocysteine methyltransferase: BANAN_04415.

Reaction sequence 7
1) L-Glutamine <=> Carbamoyl phosphate. 2 ATP + L-Glutamine + HCO3- + H2O <=> 2 ADP + Orthophosphate + L-Glutamate + Carbamoyl phosphate (R00575, EC 6.3.5.5). Catalysed by carbamoyl-phosphate synthase large subunit: BANAN_03125; carbamoyl-phosphate synthase small subunit: BANAN_03120.
2) Carbamoyl phosphate <=> N-Carbamoyl-L-aspartate. Carbamoyl phosphate + L-Aspartate <=> Orthophosphate + N-Carbamoyl-L-aspartate (R01397, EC 2.1.3.2). Catalysed by aspartate carbamoyltransferase catalytic subunit: pyrB (BANAN_04395); aspartate carbamoyltransferase regulatory subunit: BANAN_04390.
3) N-Carbamoyl-L-aspartate <=> (S)-Dihydroorotate. (S)-Dihydroorotate + H2O <=> N-Carbamoyl-L-aspartate (R01993, EC 3.5.2.3). Catalysed by dihydroorotase: BANAN_04385.
4) (S)-Dihydroorotate <=> Orotate. (S)-Dihydroorotate + Quinone <=> Orotate + Hydroquinone (R01868, EC 1.3.5.2). Catalysed by dihydroorotate dehydrogenase: BANAN_06610. Alternatively: (S)-Dihydroorotate + NAD+ <=> Orotate + H+ + NADH (R01869, EC 1.3.1.14). Catalysed by dihydroorotate dehydrogenase electron transfer subunit: BANAN_04375; dihydroorotate dehydrogenase (NAD+) catalytic subunit: BANAN_04370.
5) Orotate + 5-Phospho-alpha-D-ribose 1-diphosphate <=> Orotidine 5'-phosphate. Orotidine 5'-phosphate + Diphosphate <=> Orotate + 5-Phospho-alpha-D-ribose 1-diphosphate (R01870, EC 2.4.2.10). Catalysed by orotate phosphoribosyltransferase: pyrE (BANAN_04365), BANAN_07155.
6) Orotidine 5'-phosphate <=> UMP. Orotidine 5'-phosphate <=> UMP + CO2 (R00965, EC 4.1.1.23). Catalysed by orotidine-5'-phosphate decarboxylase: BANAN_03130, BANAN_04380.

Reaction sequence 8
1) Oxaloacetate + Acetyl-CoA <=> Citrate. Citrate + CoA <=> Acetyl-CoA + H2O + Oxaloacetate (R00351, EC 2.3.3.1). Catalysed by citrate synthase: BANAN_02735.
2) Citrate <=> Isocitrate. Citrate <=> cis-Aconitate + H2O (R01325, EC 4.2.1.3). Catalysed by aconitate hydratase: BANAN_05580. Then: Isocitrate <=> cis-Aconitate + H2O (R01900, EC 4.2.1.3). Catalysed by aconitate hydratase: BANAN_05580. Alternatively: Citrate <=> Isocitrate (R01324, EC 4.2.1.3). Catalysed by aconitate hydratase: BANAN_05580.
3) Isocitrate <=> 2-Oxoglutarate. Isocitrate + NADP+ <=> Oxalosuccinate + NADPH + H+ (R01899, EC 1.1.1.42). Catalysed by isocitrate dehydrogenase: BANAN_03785. Then: Oxalosuccinate <=> 2-Oxoglutarate + CO2 (R00268, EC 1.1.1.42). Catalysed by isocitrate dehydrogenase: BANAN_03785. Alternatively: Isocitrate + NADP+ <=> 2-Oxoglutarate + CO2 + NADPH + H+ (R00267, EC 1.1.1.42). Catalysed by isocitrate dehydrogenase: BANAN_03785.

Reaction sequence 9
1) D-Fructose 6-phosphate <=> D-Glucosamine 6-phosphate. L-Glutamine + D-Fructose 6-phosphate <=> L-Glutamate + D-Glucosamine 6-phosphate (R00768, EC 2.6.1.16). Catalysed by glutamine---fructose-6-phosphate transaminase (isomerizing): BANAN_02810.
2) D-Glucosamine 6-phosphate <=> alpha-D-Glucosamine 1-phosphate. alpha-D-Glucosamine 1-phosphate <=> D-Glucosamine 6-phosphate (R02060, EC 5.4.2.10). Catalysed by phosphoglucosamine mutase: glmM (BANAN_06465).
3) alpha-D-Glucosamine 1-phosphate <=> N-Acetyl-alpha-D-glucosamine 1-phosphate. Acetyl-CoA + alpha-D-Glucosamine 1-phosphate <=> CoA + N-Acetyl-alpha-D-glucosamine 1-phosphate (R05332, EC 2.3.1.157). Catalysed by bifunctional UDP-N-acetylglucosamine pyrophosphorylase / glucosamine-1-phosphate N-acetyltransferase: glmU (BANAN_03685).
4) N-Acetyl-alpha-D-glucosamine 1-phosphate <=> UDP-N-acetyl-alpha-D-glucosamine. UTP + N-Acetyl-alpha-D-glucosamine 1-phosphate <=> Diphosphate + UDP-N-acetyl-alpha-D-glucosamine (R00416, EC 2.7.7.23). Catalysed by bifunctional UDP-N-acetylglucosamine pyrophosphorylase / glucosamine-1-phosphate N-acetyltransferase: glmU.
5) UDP-N-acetyl-alpha-D-glucosamine <=> UDP-N-acetyl-3-(1-carboxyvinyl)-D-glucosamine. Phosphoenolpyruvate + UDP-N-acetyl-alpha-D-glucosamine <=> UDP-N-acetyl-3-(1-carboxyvinyl)-D-glucosamine + Orthophosphate (R00660, EC 2.5.1.7). Catalysed by UDP-N-acetylglucosamine 1-carboxyvinyltransferase: BANAN_01275.
6) UDP-N-acetyl-3-(1-carboxyvinyl)-D-glucosamine <=> UDP-N-acetylmuramate. UDP-N-acetylmuramate + NAD+ <=> UDP-N-acetyl-3-(1-carboxyvinyl)-D-glucosamine + NADH + H+ (R03191, EC 1.3.1.98). Catalysed by UDP-N-acetylmuramate dehydrogenase: BANAN_01920. Alternatively: UDP-N-acetylmuramate + NADP+ <=> UDP-N-acetyl-3-(1-carboxyvinyl)-D-glucosamine + NADPH + H+ (R03192, EC 1.3.1.98). Catalysed by UDP-N-acetylmuramate dehydrogenase: BANAN_01920.

Reaction sequence 10
1) Glycerone phosphate <=> D-Glyceraldehyde 3-phosphate. D-Glyceraldehyde 3-phosphate <=> Glycerone phosphate (R01015, EC 5.3.1.1). Catalysed by triosephosphate isomerase (TIM): tpiA (BANAN_04205).
2) D-Glyceraldehyde 3-phosphate <=> 3-Phospho-D-glyceroyl phosphate. D-Glyceraldehyde 3-phosphate + Orthophosphate + NAD+ <=> 3-Phospho-D-glyceroyl phosphate + NADH + H+ (R01061, EC 1.2.1.12). Catalysed by glyceraldehyde 3-phosphate dehydrogenase (phosphorylating): BANAN_05725.
3) 3-Phospho-D-glyceroyl phosphate <=> 3-Phospho-D-glycerate. ATP + 3-Phospho-D-glycerate <=> ADP + 3-Phospho-D-glyceroyl phosphate (R01512, EC 2.7.2.3). Catalysed by phosphoglycerate kinase: pgk (BANAN_04210).
4) 3-Phospho-D-glycerate <=> 2-Phospho-D-glycerate. 2-Phospho-D-glycerate <=> 3-Phospho-D-glycerate (R01518, EC 5.4.2.11). Catalysed by 2,3-bisphosphoglycerate-dependent phosphoglycerate mutase: gpmA (BANAN_02325), BANAN_03710.
5) 2-Phospho-D-glycerate <=> Phosphoenolpyruvate. 2-Phospho-D-glycerate <=> Phosphoenolpyruvate + H2O (R00658, EC 4.2.1.11). Catalysed by enolase 1/2/3: eno (BANAN_05015).
6) Phosphoenolpyruvate <=> Pyruvate. ATP + Pyruvate <=> ADP + Phosphoenolpyruvate (R00200, EC 2.7.1.40). Catalysed by pyruvate kinase: BANAN_04855.

Reaction sequence 11
1) L-Glutamate <=> N-Acetyl-L-glutamate. Acetyl-CoA + L-Glutamate <=> CoA + N-Acetyl-L-glutamate (R00259, EC 2.3.1.1). Catalysed by glutamate N-acetyltransferase / amino-acid N-acetyltransferase: argJ (BANAN_03565); N-acetylglutamate synthase: BANAN_04325.
2) N-Acetyl-L-glutamate <=> N-Acetyl-L-glutamate 5-phosphate. ATP + N-Acetyl-L-glutamate <=> ADP + N-Acetyl-L-glutamate 5-phosphate (R02649, EC 2.7.2.8). Catalysed by acetylglutamate kinase: BANAN_03570.
3) N-Acetyl-L-glutamate 5-phosphate <=> N-Acetyl-L-glutamate 5-semialdehyde. N-Acetyl-L-glutamate 5-semialdehyde + Orthophosphate + NADP+ <=> N-Acetyl-L-glutamate 5-phosphate + NADPH + H+ (R03443, EC 1.2.1.38). Catalysed by N-acetyl-gamma-glutamyl-phosphate reductase: argC (BANAN_03560).
4) N-Acetyl-L-glutamate 5-semialdehyde <=> N-Acetylornithine. N-Acetylornithine + 2-Oxoglutarate <=> N-Acetyl-L-glutamate 5-semialdehyde + L-Glutamate (R02283, EC 2.6.1.11). Catalysed by acetylornithine/N-succinyldiaminopimelate aminotransferase: argD.
5) N-Acetylornithine <=> L-Ornithine. N-Acetylornithine + L-Glutamate <=> L-Ornithine + N-Acetyl-L-glutamate (R02282, EC 2.3.1.35). Catalysed by glutamate N-acetyltransferase / amino-acid N-acetyltransferase: argJ.

Reaction sequence 12
1) D-Galactose <=> alpha-D-Galactose (R10619, EC 5.1.3.3). Catalysed by aldose 1-epimerase: BANAN_05740.
2) alpha-D-Galactose <=> alpha-D-Galactose 1-phosphate. ATP + alpha-D-Galactose <=> ADP + alpha-D-Galactose 1-phosphate (R01092, EC 2.7.1.6). Catalysed by galactokinase: BANAN_06585.
3) alpha-D-Galactose 1-phosphate + UDP-glucose <=> UDP-alpha-D-galactose + D-Glucose 1-phosphate. UDP-glucose + alpha-D-Galactose 1-phosphate <=> D-Glucose 1-phosphate + UDP-alpha-D-galactose (R00955, EC 2.7.7.12). Catalysed by UDPglucose--hexose-1-phosphate uridylyltransferase: BANAN_06590.
4) UDP-alpha-D-galactose <=> UDP-glucose. UDP-glucose <=> UDP-alpha-D-galactose (R00291, EC 5.1.3.2). Catalysed by UDP-glucose 4-epimerase: BANAN_02400.

Reaction sequence 13
1) 3-Methyl-2-oxobutanoic acid + Acetyl-CoA <=> alpha-Isopropylmalate. alpha-Isopropylmalate + CoA <=> Acetyl-CoA + 3-Methyl-2-oxobutanoic acid + H2O (R01213, EC 2.3.3.13). Catalysed by 2-isopropylmalate synthase: BANAN_01135.
2) alpha-Isopropylmalate => (2R,3S)-3-Isopropylmalate. alpha-Isopropylmalate <=> 2-Isopropylmaleate + H2O (R03968, EC 4.2.1.33). Catalysed by 3-isopropylmalate/(R)-2-methylmalate dehydratase large subunit: BANAN_01255; 3-isopropylmalate/(R)-2-methylmalate dehydratase small subunit: leuD (BANAN_01260). Then: (2R,3S)-3-Isopropylmalate <=> 2-Isopropylmaleate + H2O (R04001, EC 4.2.1.33). Catalysed by 3-isopropylmalate/(R)-2-methylmalate dehydratase large subunit: BANAN_01255; 3-isopropylmalate/(R)-2-methylmalate dehydratase small subunit: leuD.
3) (2R,3S)-3-Isopropylmalate <=> 4-Methyl-2-oxopentanoate. (2R,3S)-3-Isopropylmalate + NAD+ <=> (2S)-2-Isopropyl-3-oxosuccinate + NADH + H+ (R04426, EC 1.1.1.85). Catalysed by 3-isopropylmalate dehydrogenase: BANAN_06645. Then: 4-Methyl-2-oxopentanoate + CO2 <=> (2S)-2-Isopropyl-3-oxosuccinate (R01652). Non-enzymatic.

Reaction sequence 14
1) D-Glucose 1-phosphate <=> dTDP-glucose. dTTP + D-Glucose 1-phosphate <=> Diphosphate + dTDP-glucose (R02328, EC 2.7.7.24). Catalysed by glucose-1-phosphate thymidylyltransferase: BANAN_06700.
2) dTDP-glucose <=> dTDP-4-oxo-6-deoxy-D-glucose. dTDP-glucose <=> dTDP-4-oxo-6-deoxy-D-glucose + H2O (R06513, EC 4.2.1.46). Catalysed by dTDP-glucose 4,6-dehydratase: BANAN_06710.
3) dTDP-4-oxo-6-deoxy-D-glucose <=> dTDP-4-dehydro-beta-L-rhamnose (R06514, EC 5.1.3.13). Catalysed by dTDP-4-dehydrorhamnose 3,5-epimerase/reductase: BANAN_06705.
4) dTDP-4-dehydro-beta-L-rhamnose <=> dTDP-L-rhamnose. dTDP-L-rhamnose + NADP+ <=> dTDP-4-dehydro-beta-L-rhamnose + NADPH + H+ (R02777, EC 1.1.1.133). Catalysed by dTDP-4-dehydrorhamnose 3,5-epimerase/reductase: BANAN_06705.

Reaction sequence 15
1) 5-(2-Hydroxyethyl)-4-methylthiazole <=> 4-Methyl-5-(2-phosphooxyethyl)thiazole. ATP + 5-(2-Hydroxyethyl)-4-methylthiazole <=> ADP + 4-Methyl-5-(2-phosphooxyethyl)thiazole (R04448, EC 2.7.1.50). Catalysed by hydroxyethylthiazole kinase: BANAN_06040.

This pathway is Metabolic pathways - Bifidobacterium animalis subsp. animalis ATCC 25527.
KEGG pathway bni01100
Class: Pathway map
